Cardiolipin Biosynthesis CL(20:3(11Z,14Z,17Z)/18:0/18:2(9Z,12Z)/18:1(9Z)) (SMP0238418)

Organism: Homo sapiens
Category: Metabolite Pathway / Metabolic

Description
Cardiolipin (CL) is an important component of the inner mitochondrial membrane where it constitutes about 20% of the total lipid composition. It is essential for the optimal function of numerous enzymes that are involved in mitochondrial energy metabolism (Wikipedia). Cardiolipin biosynthesis occurs mainly in the mitochondria, but there also exists an alternative synthesis route for CDP-diacylglycerol that takes place in the endoplasmic reticulum. This second route may supplement this pathway. All membrane-localized enzymes are coloured dark green in the image. First, dihydroxyacetone phosphate (or glycerone phosphate) from glycolysis is used by the cytosolic enzyme glycerol-3-phosphate dehydrogenase [NAD(+)] to synthesize sn-glycerol 3-phosphate. Second, the mitochondrial outer membrane enzyme glycerol-3-phosphate acyltransferase esterifies an acyl-group to the sn-1 position of sn-glycerol 3-phosphate to form 1-acyl-sn-glycerol 3-phosphate (lysophosphatidic acid or LPA). Third, the enzyme 1-acyl-sn-glycerol-3-phosphate acyltransferase converts LPA into phosphatidic acid (PA or 1,2-diacyl-sn-glycerol 3-phosphate) by esterifying an acyl-group to the sn-2 position of the glycerol backbone. PA is then transferred to the inner mitochondrial membrane to continue cardiolipin synthesis. Fourth, magnesium-dependent phosphatidate cytidylyltransferase catalyzes the conversion of PA into CDP-diacylglycerol. Fifth, CDP-diacylglycerol--glycerol-3-phosphate 3-phosphatidyltransferase synthesizes phosphatidylglycerophosphate (PGP). Sixth, phosphatidylglycerophosphatase and protein-tyrosine phosphatase dephosphorylates PGP to form phosphatidylglycerol (PG). Last, cardiolipin synthase catalyzes the synthesis of cardiolipin by transferring a phosphatidyl group from a second CDP-diacylglycerol to PG. It requires a divalent metal cation cofactor.

Proteins
Glycerol-3-phosphate dehydrogenase [NAD(+)], cytoplasmic (GPD1, P21695); 1-Acyl-sn-glycerol-3-phosphate acyltransferase epsilon (AGPAT5, Q9NUQ2); Phosphatidate cytidylyltransferase 2 (CDS2, O95674); CDP-diacylglycerol--glycerol-3-phosphate 3-phosphatidyltransferase, mitochondrial (PGS1, Q32NB8); Phosphatidylglycerophosphatase and protein-tyrosine phosphatase 1 (PTPMT1, Q8WUK0); Cardiolipin synthase (CRLS1, Q9UJA2); Glycerol-3-phosphate acyltransferase

Genes in the diagram
GPAM

Metabolites
CDP-DG(18:2(9Z,12Z)/18:1(9Z)); Coenzyme A; Cytidine monophosphate; Cytidine triphosphate; Dihydroxyacetone phosphate; Eicosatrienoyl-CoA; Glycerol 3-phosphate; Hydrogen Ion; NAD; NADH; PG(16:0/16:0); Phosphate; Pyrophosphate; Stearoyl-CoA; Water

Reactions among these elements
1. Dihydroxyacetone phosphate + NADH => Glycerol 3-phosphate + NAD; catalysed by Glycerol-3-phosphate dehydrogenase [NAD(+)], cytoplasmic (GPD1)

References
PMID 16678169, PMID 21173190, PMID 22409430, PMID 18238778, PMID 16460752, PMID 24549054, PMID 7772607, PMID 14702039, PMID 17974005